Peptidoglycan biosynthesis - Streptococcus salivarius NCTC 8618
KEGG pathway strs00550
Organism: Streptococcus salivarius NCTC 8618 (Prokaryotes > Bacteria > Bacilli > Streptococcus)
The steps and any description are KEGG's general ones. This genome's genes are matched to them by orthology.
Class: Metabolism > Glycan biosynthesis and metabolism

## Reactions
  UDP-N-acetyl-alpha-D-glucosamine => UDP-N-acetyl-3-(1-carboxyvinyl)-D-glucosamine. Phosphoenolpyruvate + UDP-N-acetyl-alpha-D-glucosamine <=> UDP-N-acetyl-3-(1-carboxyvinyl)-D-glucosamine + Orthophosphate (R00660, EC 2.5.1.7). Catalysed by UDP-N-acetylglucosamine 1-carboxyvinyltransferase: SSAL8618_04890, SSAL8618_07960.
  UDP-N-acetyl-3-(1-carboxyvinyl)-D-glucosamine => UDP-N-acetylmuramate. UDP-N-acetylmuramate + NAD+ <=> UDP-N-acetyl-3-(1-carboxyvinyl)-D-glucosamine + NADH + H+ (R03191, EC 1.3.1.98). Catalysed by UDP-N-acetylmuramate dehydrogenase: murB (SSAL8618_07810).
  UDP-N-acetylmuramate => UDP-N-acetylmuramoyl-L-alanine. ATP + UDP-N-acetylmuramate + L-Alanine <=> ADP + Orthophosphate + UDP-N-acetylmuramoyl-L-alanine (R03193, EC 6.3.2.8). Catalysed by UDP-N-acetylmuramate--alanine ligase: SSAL8618_01540.
  UDP-N-acetylmuramoyl-L-alanine => UDP-N-acetylmuramoyl-L-alanyl-D-glutamate. ATP + UDP-N-acetylmuramoyl-L-alanine + D-Glutamate <=> ADP + Orthophosphate + UDP-N-acetylmuramoyl-L-alanyl-D-glutamate (R02783, EC 6.3.2.9). Catalysed by UDP-N-acetylmuramoylalanine--D-glutamate ligase: murD (SSAL8618_04200).
  UDP-N-acetylmuramoyl-L-alanyl-D-glutamate => UDP-N-acetylmuramoyl-L-alanyl-gamma-D-glutamyl-L-lysine. ATP + UDP-N-acetylmuramoyl-L-alanyl-D-glutamate + L-Lysine <=> ADP + Orthophosphate + UDP-N-acetylmuramoyl-L-alanyl-gamma-D-glutamyl-L-lysine (R02786, EC 6.3.2.7). Catalysed by UDP-N-acetylmuramoyl-L-alanyl-D-glutamate-L-lysine ligase: SSAL8618_01905.
  UDP-N-acetylmuramoyl-L-alanyl-gamma-D-glutamyl-L-lysine + D-Alanyl-D-alanine => UDPMurNAc(oyl-L-Ala-D-gamma-Glu-L-Lys-D-Ala-D-Ala). ATP + UDP-N-acetylmuramoyl-L-alanyl-gamma-D-glutamyl-L-lysine + D-Alanyl-D-alanine <=> ADP + Orthophosphate + UDPMurNAc(oyl-L-Ala-D-gamma-Glu-L-Lys-D-Ala-D-Ala) (R04573, EC 6.3.2.10). Catalysed by UDP-N-acetylmuramoyl-tripeptide--D-alanyl-D-alanine ligase: SSAL8618_08025.
  UDPMurNAc(oyl-L-Ala-D-gamma-Glu-L-Lys-D-Ala-D-Ala) + di-trans,poly-cis-Undecaprenyl phosphate => MurAc(oyl-L-Ala-D-gamma-Glu-L-Lys-D-Ala-D-Ala)-diphospho-undecaprenol. UDPMurNAc(oyl-L-Ala-D-gamma-Glu-L-Lys-D-Ala-D-Ala) + di-trans,poly-cis-Undecaprenyl phosphate <=> UMP + MurAc(oyl-L-Ala-D-gamma-Glu-L-Lys-D-Ala-D-Ala)-diphospho-undecaprenol (R05629, EC 2.7.8.13). Catalysed by phospho-N-acetylmuramoyl-pentapeptide-transferase: SSAL8618_08665.
  MurAc(oyl-L-Ala-D-gamma-Glu-L-Lys-D-Ala-D-Ala)-diphospho-undecaprenol => Undecaprenyl-diphospho-N-acetylmuramoyl-(N-acetylglucosamine)-L-alanyl-gamma-D-glutamyl-L-lysyl-D-alanyl-D-alanine. MurAc(oyl-L-Ala-D-gamma-Glu-L-Lys-D-Ala-D-Ala)-diphospho-undecaprenol + UDP-N-acetyl-alpha-D-glucosamine <=> Undecaprenyl-diphospho-N-acetylmuramoyl-(N-acetylglucosamine)-L-alanyl-gamma-D-glutamyl-L-lysyl-D-alanyl-D-alanine + UDP (R05662, EC 2.4.1.227). Catalysed by UDP-N-acetylglucosamine--N-acetylmuramyl-(pentapeptide) pyrophosphoryl-undecaprenol N-acetylglucosamine transferase: SSAL8618_04205.
  Undecaprenyl-diphospho-N-acetylmuramoyl-(N-acetylglucosamine)-L-alanyl-gamma-D-glutamyl-L-lysyl-D-alanyl-D-alanine => Undecaprenyl-diphospho-N-acetylmuramoyl-(N-acetylglucosamine)-L-alanyl-D-isoglutaminyl-L-lysyl-D-alanyl-D-alanine. ATP + Undecaprenyl-diphospho-N-acetylmuramoyl-(N-acetylglucosamine)-L-alanyl-gamma-D-glutamyl-L-lysyl-D-alanyl-D-alanine + Ammonia <=> ADP + Orthophosphate + Undecaprenyl-diphospho-N-acetylmuramoyl-(N-acetylglucosamine)-L-alanyl-D-isoglutaminyl-L-lysyl-D-alanyl-D-alanine (R05030, EC 6.3.5.13). Catalysed by lipid II isoglutaminyl synthase (glutamine-hydrolysing): SSAL8618_04350; lipid II isoglutaminyl synthase (glutamine-hydrolysing): SSAL8618_04355.
  Undecaprenyl-diphospho-N-acetylmuramoyl-(N-acetylglucosamine)-L-alanyl-gamma-D-glutamyl-L-lysyl-D-alanyl-D-alanine => Undecaprenyl-diphospho-N-acetylmuramoyl-(N-acetylglucosamine)-L-alanyl-gamma-D-glutamyl-L-lysyl-(L-alanyl)-D-alanyl-D-alanine. L-Alanyl-tRNA + Undecaprenyl-diphospho-N-acetylmuramoyl-(N-acetylglucosamine)-L-alanyl-gamma-D-glutamyl-L-lysyl-D-alanyl-D-alanine <=> tRNA(Ala) + Undecaprenyl-diphospho-N-acetylmuramoyl-(N-acetylglucosamine)-L-alanyl-gamma-D-glutamyl-L-lysyl-(L-alanyl)-D-alanyl-D-alanine (R08779, EC 2.3.2.10). Catalysed by serine/alanine adding enzyme: SSAL8618_04945.
  Undecaprenyl-diphospho-N-acetylmuramoyl-(N-acetylglucosamine)-L-alanyl-gamma-D-glutamyl-L-lysyl-(L-alanyl)-D-alanyl-D-alanine => Undecaprenyl-diphospho-N-acetylmuramoyl-(N-acetylglucosamine)-L-alanyl-gamma-D-glutamyl-L-lysyl-(L-alanyl-L-alanyl)-D-alanyl-D-alanine. L-Alanyl-tRNA + Undecaprenyl-diphospho-N-acetylmuramoyl-(N-acetylglucosamine)-L-alanyl-gamma-D-glutamyl-L-lysyl-(L-alanyl)-D-alanyl-D-alanine <=> tRNA(Ala) + Undecaprenyl-diphospho-N-acetylmuramoyl-(N-acetylglucosamine)-L-alanyl-gamma-D-glutamyl-L-lysyl-(L-alanyl-L-alanyl)-D-alanyl-D-alanine (R08780, EC 2.3.2.-). Catalysed by alanine adding enzyme: SSAL8618_03150.
  UDP-N-acetylmuramoyl-L-alanyl-gamma-D-glutamyl-meso-2,6-diaminopimelate + D-Alanyl-D-alanine => UDP-N-acetylmuramoyl-L-alanyl-D-glutamyl-6-carboxy-L-lysyl-D-alanyl-D-alanine. ATP + UDP-N-acetylmuramoyl-L-alanyl-gamma-D-glutamyl-meso-2,6-diaminopimelate + D-Alanyl-D-alanine <=> ADP + Orthophosphate + UDP-N-acetylmuramoyl-L-alanyl-D-glutamyl-6-carboxy-L-lysyl-D-alanyl-D-alanine (R04617, EC 6.3.2.10). Catalysed by UDP-N-acetylmuramoyl-tripeptide--D-alanyl-D-alanine ligase: SSAL8618_08025.
  UDP-N-acetylmuramoyl-L-alanyl-D-glutamyl-6-carboxy-L-lysyl-D-alanyl-D-alanine + di-trans,poly-cis-Undecaprenyl phosphate => Undecaprenyl-diphospho-N-acetylmuramoyl-L-alanyl-D-glutamyl-meso-2,6-diaminopimeloyl-D-alanyl-D-alanine. UDP-N-acetylmuramoyl-L-alanyl-D-glutamyl-6-carboxy-L-lysyl-D-alanyl-D-alanine + di-trans,poly-cis-Undecaprenyl phosphate <=> UMP + Undecaprenyl-diphospho-N-acetylmuramoyl-L-alanyl-D-glutamyl-meso-2,6-diaminopimeloyl-D-alanyl-D-alanine (R05630, EC 2.7.8.13). Catalysed by phospho-N-acetylmuramoyl-pentapeptide-transferase: SSAL8618_08665.
  Undecaprenyl-diphospho-N-acetylmuramoyl-L-alanyl-D-glutamyl-meso-2,6-diaminopimeloyl-D-alanyl-D-alanine => Undecaprenyl-diphospho-N-acetylmuramoyl-(N-acetylglucosamine)-L-alanyl-D-glutamyl-meso-2,6-diaminopimeloyl-D-alanyl-D-alanine. Undecaprenyl-diphospho-N-acetylmuramoyl-L-alanyl-D-glutamyl-meso-2,6-diaminopimeloyl-D-alanyl-D-alanine + UDP-N-acetyl-alpha-D-glucosamine <=> Undecaprenyl-diphospho-N-acetylmuramoyl-(N-acetylglucosamine)-L-alanyl-D-glutamyl-meso-2,6-diaminopimeloyl-D-alanyl-D-alanine + UDP (R05032, EC 2.4.1.227). Catalysed by UDP-N-acetylglucosamine--N-acetylmuramyl-(pentapeptide) pyrophosphoryl-undecaprenol N-acetylglucosamine transferase: SSAL8618_04205.
  UDP-N-acetyl-3-(1-carboxyvinyl)-D-glucosamine => UDP-N-acetylmuramate. UDP-N-acetylmuramate + NADP+ <=> UDP-N-acetyl-3-(1-carboxyvinyl)-D-glucosamine + NADPH + H+ (R03192, EC 1.3.1.98). Catalysed by UDP-N-acetylmuramate dehydrogenase: murB.
  D-Alanine <=> D-Alanyl-D-alanine. ATP + 2 D-Alanine <=> ADP + Orthophosphate + D-Alanyl-D-alanine (R01150, EC 6.3.2.4). Catalysed by D-alanine-D-alanine ligase: SSAL8618_08065.
  di-trans,poly-cis-Undecaprenol => di-trans,poly-cis-Undecaprenyl phosphate. ATP + di-trans,poly-cis-Undecaprenol <=> ADP + di-trans,poly-cis-Undecaprenyl phosphate (R05626, EC 2.7.1.66). Catalysed by undecaprenol kinase: SSAL8618_03245.
  trans,trans-Farnesyl diphosphate => di-trans,poly-cis-Undecaprenyl diphosphate. trans,trans-Farnesyl diphosphate + 8 Isopentenyl diphosphate <=> di-trans,poly-cis-Undecaprenyl diphosphate + 8 Diphosphate (R06447, EC 2.5.1.31). Catalysed by undecaprenyl diphosphate synthase: SSAL8618_01350.
  di-trans,poly-cis-Undecaprenyl diphosphate => di-trans,poly-cis-Undecaprenyl phosphate. di-trans,poly-cis-Undecaprenyl diphosphate + H2O <=> di-trans,poly-cis-Undecaprenyl phosphate + Orthophosphate (R05627, EC 3.6.1.27). Catalysed by undecaprenyl-diphosphatase: SSAL8618_01235; undecaprenyl-diphosphatase: SSAL8618_01665.

## Other genes on the map
  SSAL8618_01500: penicillin-binding protein [K05366; EC 2.4.99.28, 3.4.16.4]
  SSAL8618_01405: penicillin-binding protein [K12555; EC 2.4.99.28, 3.4.16.4]
  SSAL8618_00550: peptidase M15 [K07258; EC 3.4.16.4]
  SSAL8618_00555: peptidase M15 [K07258; EC 3.4.16.4]
  SSAL8618_02505: signal peptide protein [K07260; EC 3.4.17.14]
  SSAL8618_00940: D-alanyl-D-alanine carboxypeptidase [K07260; EC 3.4.17.14]
  SSAL8618_02470: hypothetical protein [K07260; EC 3.4.17.14]
  SSAL8618_09550: membrane protein [K03693]
  SSAL8618_03225: penicillin-binding protein [K00687]
  SSAL8618_08670: penicillin-binding protein [K12556]
